Organism: Shewanella denitrificans (strain OS217 / ATCC BAA-1090 / DSM 15013)
Category: Metabolite Pathway / Metabolic
Propagated by homology from SMP0653507

Summary:
The metabolism of 1-Acyl-sn-glycero-3-phosphoethanolamine compounds represents a tightly coordinated sequence of biosynthetic and degradative processes that connect lipid metabolism with central carbon pathways such as glycolysis. The pathway typically begins with the formation of glycerol 3-phosphate, generated through the NADPH-dependent reduction of dihydroxyacetone phosphate (DHAP) by glycerol-3-phosphate dehydrogenase, linking the lipid pathway to glycolytic intermediates. This glycerol 3-phosphate then serves as a foundational scaffold for phospholipid biosynthesis. In the first acylation step, glycerol-3-phosphate acyltransferase transfers an acyl group from a corresponding acyl-CoA (such as lauroyl-, myristoyl-, or palmitoyl-CoA) to the sn-1 position, producing a lysophosphatidic acid (LysoPA) species. A second acyl chain, typically unsaturated, is added at the sn-2 position by 1-acylglycerol-3-phosphate O-acyltransferase, forming a fully acylated phosphatidic acid (PA). This PA is then activated by CDP-diglyceride synthetase using cytidine triphosphate (CTP) to yield CDP-diacylglycerol (CDP-DG), a key intermediate in the biosynthesis of phospholipids. Through the action of phosphatidylserine synthase, L-serine is incorporated to form phosphatidylserine (PS), which is subsequently decarboxylated by phosphatidylserine decarboxylase to produce phosphatidylethanolamine (PE). This PE can then undergo N-acylation of its ethanolamine headgroup, catalyzed by phospholipase A1, which transfers an additional acyl group (often saturated) from an acyl-CoA to form 1-Acyl-sn-glycero-3-phosphoethanolamine (N-acyl-PE). At this point, the N-acyl-PE molecule may function as a membrane-associated signaling or structural lipid. However, it can also be routed back into central metabolism. Glycerophosphoryl diester phosphodiesterase hydrolyzes the compound to yield 1-acyl-sn-glycerol 3-phosphate, ethanolamine, and a proton. The liberated ethanolamine is further catabolized by ethanolamine ammonia-lyase, which converts it into acetaldehyde and ammonia. Acetaldehyde is then oxidized by acetaldehyde dehydrogenase in the presence of NAD⁺ and Coenzyme A to form acetyl-CoA, a core metabolic intermediate that feeds directly into the TCA cycle or glycolysis via the acetyl-CoA.

Pathway: 1-Acyl-sn-glycero-3-phosphoglycerol (N-C18:0) metabolism (SMP0678316)